536231.5.PATRIC.KEGGprot.bhi (csbl/cdifficile_diet_interactions): Primary bile acid biosynthesis
Organism: an organism or community that the file does not name
4 reactions and 2 genes.
The model file names no subsystems; reactions are grouped by the subsystem or pathway that their identifiers have in BiGG, VMH, KEGG or MetaCyc, so a group may be only a fragment of its pathway.
Identifiers like liv:LIV_2050 are KEGG genes, often of other species, which seem to stand in for this genome's matching genes.

1. Glycochenodeoxycholate amidohydrolase (rxn02795_c), EC 3.5.1.24
   Glycochenodeoxycholate + H2O <-> Chenodiol + Glycine  (cytosol)
   Genes: liv:LIV_2050 or ega:AL523_11285

2. Glycocholate amidohydrolase (rxn04068_c), EC 3.5.1.24
   Glycocholate + H2O <-> Cholate + Glycine  (cytosol)
   Genes: liv:LIV_2050 or ega:AL523_11285

3. Taurocholate amidohydrolase (rxn02015_c), EC 3.5.1.24
   Taurocholate + H2O <-> Taurine + Cholate  (cytosol)
   Genes: liv:LIV_2050 or ega:AL523_11285

4. chenodeoxycholoyltaurine amidohydrolase (rxn02796_c), EC 3.5.1.24, 3.5.1.74
   Taurochenodeoxycholate + H2O <-> Taurine + Chenodiol  (cytosol)
   Genes: liv:LIV_2050 or ega:AL523_11285

Genes: liv:LIV_2050, ega:AL523_11285